Glycolysis / Gluconeogenesis in Anaerobutyricum hallii DSM 3353
Subsystem of Eubacterium hallii DSM 3353 (cgj-tang/MAMBO_MCMC_run), a genome-scale metabolic model of Anaerobutyricum hallii DSM 3353. It holds 19 reactions and 29 genes.
The model file names no subsystems; reactions are grouped by the subsystem or pathway that their identifiers have in BiGG, VMH, KEGG or MetaCyc, so a group may be only a fragment of its pathway.

- D-Glycerate 2-phosphate <=> H2O + Phosphoenolpyruvate in the cytosol. enolase (EC 4.2.1.11), encoded by 411469.3.peg.1273 [g213] or 411469.3.peg.2531 [g214].
- ADP + H+ + Phosphoenolpyruvate => ATP + pyruvate in the cytosol. pyruvate kinase (EC 3.4.2.1), encoded by 0000000.0.peg.2566 [g497] or 0000000.0.peg.2712 [g498].
- (S)-lactate + NAD+ <=> H+ + NADH + pyruvate in the cytosol. L-lactate dehydrogenase (EC 1.1.1.27), encoded by (0000000.0.peg.107 [g352] and 0000000.0.peg.2590 [g353]) or (0000000.0.peg.1841 [g354] and 0000000.0.peg.1979 [g355]).
- beta D-glucose <=> D-glucose in the cytosol. aldose 1-epimerase (glucose), reversible (EC 5.1.3.3), encoded by 0000000.0.peg.1606 [g247].
- ATP + D-glucose => ADP + D-Glucose 6-phosphate + H+ in the cytosol. hexokinase (D-glucose:ATP) (EC 1.1.1.35), encoded by 411469.3.peg.2427 [g306].
- D-Glucose 6-phosphate <=> D-Fructose 6-phosphate in the cytosol. glucose-6-phosphate isomerase (EC 5.3.1.9), encoded by 411469.3.peg.1584 [g439].
- beta-D-glucose 6-phosphate <=> D-Fructose 6-phosphate in the cytosol. beta-D-Glucose 6-phosphate ketol-isomerase (EC 5.3.1.9), encoded by 0000000.0.peg.1584 [g245].
- ATP + D-Fructose 6-phosphate => ADP + D-Fructose 1,6-bisphosphate + H+ in the cytosol. phosphofructokinase (EC 2.7.1.11), encoded by 411469.3.peg.2023 [g423] or 411469.3.peg.781 [g424].
- D-Fructose 1,6-bisphosphate <=> Dihydroxyacetone phosphate + Glyceraldehyde 3-phosphate in the cytosol. fructose-bisphosphate aldolase (EC 4.1.2.13), encoded by 411469.3.peg.1763 [g218] or 411469.3.peg.1787 [g219].
- Dihydroxyacetone phosphate <=> Glyceraldehyde 3-phosphate in the cytosol. triose-phosphate isomerase (EC 5.3.1.1), encoded by 411469.3.peg.2521 [g578] or 411469.3.peg.502 [g579].
- Glyceraldehyde 3-phosphate + NAD+ + phosphate <=> 3-Phospho-D-glyceroyl phosphate + H+ + NADH in the cytosol. glyceraldehyde-3-phosphate dehydrogenase (EC 1.2.1.12), encoded by 411469.3.peg.2519 [g253].
- 3-Phospho-D-glyceroyl phosphate + H2O => 3-Phospho-D-glycerate + H+ + phosphate in the cytosol. acylphosphatase (EC 3.6.1.7), encoded by 0000000.0.peg.993 [g37].
- 3-Phospho-D-glycerate + ATP <=> 3-Phospho-D-glyceroyl phosphate + ADP in the cytosol. phosphoglycerate kinase (EC 2.7.2.3), encoded by 411469.3.peg.2520 [g440].
- D-Glycerate 2-phosphate <=> 3-Phospho-D-glycerate in the cytosol. phosphoglycerate mutase (EC 5.4.2.1), encoded by 411469.3.peg.1582 [g444] or 411469.3.peg.2522 [g445] or 411469.3.peg.2709 [g446].
- D-Fructose 1,6-bisphosphate + H2O => D-Fructose 6-phosphate + phosphate in the cytosol. fructose-bisphosphatase (EC 3.1.3.11), encoded by 411469.3.peg.1575 [g222].
- D-Fructose 6-phosphate + Diphosphate => D-Fructose 1,6-bisphosphate + H+ + phosphate in the cytosol. Pyrophosphate--fructose 6-phosphate 1-phosphotransferase, beta subunit (EC 2.7.1.90), encoded by 411469.3.peg.42 [g425].
- ATP + D-Glucose 1-phosphate + H+ => ADP alpha-D-glucoside(2-) + Diphosphate in the cytosol. glucose-1-phosphate adenylyltransferase (EC 2.7.7.27), encoded by 0000000.0.peg.2204 [g264] and 0000000.0.peg.2205 [g265].
- ATP + beta D-glucose => ADP + beta-D-glucose 6-phosphate + H+ in the cytosol. ATPD-glucose 6-phosphotransferase (EC 2.7.1.1), encoded by 0000000.0.peg.2427 [g307].
- dihydrolipoamide + NAD+ => H+ + lipoamide + NADH in the cytosol. pyruvate dehydrogenase (dihydrolipoamide dehydrogenase) (EC 1.8.1.4), no gene assigned.

Genes: 0000000.0.peg.993, 411469.3.peg.1273, 411469.3.peg.2531, 411469.3.peg.1763, 411469.3.peg.1787, 411469.3.peg.1575, 0000000.0.peg.1584, 0000000.0.peg.1606, 411469.3.peg.2519, 0000000.0.peg.2204, 0000000.0.peg.2205, 411469.3.peg.2427, 0000000.0.peg.2427, 0000000.0.peg.107, 0000000.0.peg.2590, 0000000.0.peg.1841, 0000000.0.peg.1979, 411469.3.peg.2023, 411469.3.peg.781, 411469.3.peg.42, 411469.3.peg.1584, 411469.3.peg.2520, 411469.3.peg.1582, 411469.3.peg.2522, 411469.3.peg.2709, 0000000.0.peg.2566, 0000000.0.peg.2712, 411469.3.peg.2521, 411469.3.peg.502